Exchange and demand reactions in Saccharomyces cerevisiae S288C (part 2 of 4)
Subsystem of modelSCE_COL (edkerk/pcSecYeastSpecies), a genome-scale metabolic model of Saccharomyces cerevisiae S288C. It holds 6716 reactions.

Boundary reactions, cytoplasm, leaves the system: r_1216_1_fwd_complex; r_1216_1_rvs_complex; r_1216_2_fwd_complex; r_1216_2_rvs_complex; r_1217_1_fwd_complex; r_1217_1_rvs_complex; r_1217_2_fwd_complex; r_1217_2_rvs_complex; r_1217_3_fwd_complex; r_1217_3_rvs_complex; r_1217_4_fwd_complex; r_1217_4_rvs_complex; r_1217_5_fwd_complex; r_1217_5_rvs_complex; r_1217_6_fwd_complex; r_1217_6_rvs_complex; r_1218_1_fwd_complex; r_1218_1_rvs_complex; r_1218_2_fwd_complex; r_1218_2_rvs_complex; r_1218_3_fwd_complex; r_1218_3_rvs_complex; r_1218_4_fwd_complex; r_1218_4_rvs_complex; r_1218_5_fwd_complex; r_1218_5_rvs_complex; r_1219_1_fwd_complex; r_1219_1_rvs_complex; r_1219_2_fwd_complex; r_1219_2_rvs_complex; r_1219_3_fwd_complex; r_1219_3_rvs_complex; r_1219_4_fwd_complex; r_1219_4_rvs_complex; r_1219_5_fwd_complex; r_1219_5_rvs_complex; r_1220_fwd_complex; r_1220_rvs_complex; r_1221_1_complex; r_1221_2_complex; r_1222_1_complex; r_1222_2_complex; r_1223_1_fwd_complex; r_1223_1_rvs_complex; r_1223_2_fwd_complex; r_1223_2_rvs_complex; r_1223_3_fwd_complex; r_1223_3_rvs_complex; r_1223_4_fwd_complex; r_1223_4_rvs_complex; r_1223_5_fwd_complex; r_1223_5_rvs_complex; r_1223_6_fwd_complex; r_1223_6_rvs_complex; r_1224_1_fwd_complex; r_1224_1_rvs_complex; r_1224_2_fwd_complex; r_1224_2_rvs_complex; r_1224_3_fwd_complex; r_1224_3_rvs_complex; r_1224_4_fwd_complex; r_1224_4_rvs_complex; r_1224_5_fwd_complex; r_1224_5_rvs_complex; r_1225_1_fwd_complex; r_1225_1_rvs_complex; r_1225_2_fwd_complex; r_1225_2_rvs_complex; r_1226_complex; r_1227_1_complex; r_1227_2_complex; r_1227_3_complex; r_1227_4_complex; r_1228_complex; r_1229_1_complex; r_1229_2_complex; r_1230_complex; r_1231_complex; r_1232_complex; r_1235_fwd_complex; r_1235_rvs_complex; r_1236_fwd_complex; r_1236_rvs_complex; r_1237_complex; r_1238_1_fwd_complex; r_1238_1_rvs_complex; r_1238_2_fwd_complex; r_1238_2_rvs_complex; r_1239_complex; r_1241_fwd_complex; r_1241_rvs_complex; r_1244_1_fwd_complex; r_1244_1_rvs_complex; r_1244_2_fwd_complex; r_1244_2_rvs_complex; r_1244_3_fwd_complex; r_1244_3_rvs_complex; r_1244_4_fwd_complex; r_1244_4_rvs_complex; r_1244_5_fwd_complex; r_1244_5_rvs_complex; r_1245_1_complex; r_1245_2_complex; r_1249_1_fwd_complex; r_1249_1_rvs_complex; r_1249_2_fwd_complex; r_1249_2_rvs_complex; r_1250_complex; r_1251_1_fwd_complex; r_1251_1_rvs_complex; r_1251_2_fwd_complex; r_1251_2_rvs_complex; r_1252_1_fwd_complex; r_1252_1_rvs_complex; r_1252_2_fwd_complex; r_1252_2_rvs_complex; r_1253_fwd_complex; r_1253_rvs_complex; r_1254_fwd_complex; r_1254_rvs_complex; r_1255_complex; r_1256_fwd_complex; r_1256_rvs_complex; r_1257_complex; r_1258_1_fwd_complex; r_1258_1_rvs_complex; r_1258_2_fwd_complex; r_1258_2_rvs_complex; r_1259_complex; r_1260_1_fwd_complex; r_1260_1_rvs_complex; r_1260_2_fwd_complex; r_1260_2_rvs_complex; r_1260_3_fwd_complex; r_1260_3_rvs_complex; r_1260_4_fwd_complex; r_1260_4_rvs_complex; r_1260_5_fwd_complex; r_1260_5_rvs_complex; r_1260_6_fwd_complex; r_1260_6_rvs_complex; r_1261_1_fwd_complex; r_1261_1_rvs_complex; r_1261_2_fwd_complex; r_1261_2_rvs_complex; r_1262_1_fwd_complex; r_1262_1_rvs_complex; r_1262_2_fwd_complex; r_1262_2_rvs_complex; r_1262_3_fwd_complex.
Boundary reactions, cytoplasm, leaves the system: r_1262_3_rvs_complex; r_1262_4_fwd_complex; r_1262_4_rvs_complex; r_1263_1_fwd_complex; r_1263_1_rvs_complex; r_1263_2_fwd_complex; r_1263_2_rvs_complex; r_1263_3_fwd_complex; r_1263_3_rvs_complex; r_1263_4_fwd_complex; r_1263_4_rvs_complex; r_1264_complex; r_1265_complex; r_1266_1_complex; r_1266_2_complex; r_1267_complex; r_1269_complex; r_1270_1_complex; r_1270_2_complex; r_1270_3_complex; r_1271_complex; r_1272_complex; r_1273_fwd_complex; r_1273_rvs_complex; r_1274_complex; r_1275_complex; r_1276_complex; r_1277_1_fwd_complex; r_1277_1_rvs_complex; r_1277_2_fwd_complex; r_1277_2_rvs_complex; r_1278_1_fwd_complex; r_1278_1_rvs_complex; r_1278_2_fwd_complex; r_1278_2_rvs_complex; r_1574_fwd_complex; r_1574_rvs_complex; r_1603_complex; r_1619_complex; r_1623_complex; r_1624_complex; r_1642_fwd_complex; r_1642_rvs_complex; r_1657_complex; r_1658_complex; r_1667_fwd_complex; r_1667_rvs_complex; r_1684_1_fwd_complex; r_1684_1_rvs_complex; r_1684_2_fwd_complex; r_1684_2_rvs_complex; r_1707_1_fwd_complex; r_1707_1_rvs_complex; r_1707_2_fwd_complex; r_1707_2_rvs_complex; r_1717_1_fwd_complex; r_1717_1_rvs_complex; r_1717_2_fwd_complex; r_1717_2_rvs_complex; r_1717_3_fwd_complex; r_1717_3_rvs_complex; r_1717_4_fwd_complex; r_1717_4_rvs_complex; r_1719_fwd_complex; r_1719_rvs_complex; r_1729_fwd_complex; r_1729_rvs_complex; r_1735_complex; r_1739_complex; r_1760_1_fwd_complex; r_1760_1_rvs_complex; r_1760_2_fwd_complex; r_1760_2_rvs_complex; r_1771_fwd_complex; r_1771_rvs_complex; r_1772_fwd_complex; r_1772_rvs_complex; r_1774_fwd_complex; r_1774_rvs_complex; r_1790_complex; r_1795_fwd_complex; r_1795_rvs_complex; r_1803_fwd_complex; r_1803_rvs_complex; r_1805_1_fwd_complex; r_1805_1_rvs_complex; r_1805_2_fwd_complex; r_1805_2_rvs_complex; r_1811_fwd_complex; r_1811_rvs_complex; r_1816_fwd_complex; r_1816_rvs_complex; r_1837_complex; r_1838_1_complex; r_1838_2_complex; r_1877_1_fwd_complex; r_1877_1_rvs_complex; r_1877_2_fwd_complex; r_1877_2_rvs_complex; r_1882_complex; r_1907_fwd_complex; r_1907_rvs_complex; r_1908_1_fwd_complex; r_1908_1_rvs_complex; r_1908_2_fwd_complex; r_1908_2_rvs_complex; r_1908_3_fwd_complex; r_1908_3_rvs_complex; r_1908_4_fwd_complex; r_1908_4_rvs_complex; r_1910_10_fwd_complex; r_1910_10_rvs_complex; r_1910_11_fwd_complex; r_1910_11_rvs_complex; r_1910_12_fwd_complex; r_1910_12_rvs_complex; r_1910_13_fwd_complex; r_1910_13_rvs_complex; r_1910_14_fwd_complex; r_1910_14_rvs_complex; r_1910_15_fwd_complex; r_1910_15_rvs_complex; r_1910_1_fwd_complex; r_1910_1_rvs_complex; r_1910_2_fwd_complex; r_1910_2_rvs_complex; r_1910_3_fwd_complex; r_1910_3_rvs_complex; r_1910_4_fwd_complex; r_1910_4_rvs_complex; r_1910_5_fwd_complex; r_1910_5_rvs_complex; r_1910_6_fwd_complex; r_1910_6_rvs_complex; r_1910_7_fwd_complex; r_1910_7_rvs_complex; r_1910_8_fwd_complex; r_1910_8_rvs_complex; r_1910_9_fwd_complex; r_1910_9_rvs_complex; r_1919_complex; r_1935_complex; r_1976_complex; r_1990_complex; r_2008_fwd_complex; r_2008_rvs_complex; r_2025_complex; r_2029_complex; r_2034_1_complex; r_2034_2_complex.
Boundary reactions, cytoplasm, leaves the system: r_2040_complex; r_2041_1_complex; r_2041_2_complex; r_2045_fwd_complex; r_2045_rvs_complex; r_2064_complex; r_2072_complex; r_2079_fwd_complex; r_2079_rvs_complex; r_2094_1_fwd_complex; r_2094_1_rvs_complex; r_2094_2_fwd_complex; r_2094_2_rvs_complex; r_2105_1_fwd_complex; r_2105_1_rvs_complex; r_2105_2_fwd_complex; r_2105_2_rvs_complex; r_2107_1_fwd_complex; r_2107_1_rvs_complex; r_2107_2_fwd_complex; r_2107_2_rvs_complex; r_2112_fwd_complex; r_2112_rvs_complex; r_2115_1_complex; r_2115_2_complex; r_2116_1_complex; r_2116_2_complex; r_2116_3_complex; r_2116_4_complex; r_2117_fwd_complex; r_2117_rvs_complex; r_2118_complex; r_2119_fwd_complex; r_2119_rvs_complex; r_2126_complex; r_2131_complex; r_2132_1_complex; r_2132_2_complex; r_2140_complex; r_2141_complex; r_2142_complex; r_2143_complex; r_2144_complex; r_2145_complex; r_2146_complex; r_2147_complex; r_2148_fwd_complex; r_2148_rvs_complex; r_2149_fwd_complex; r_2149_rvs_complex; r_2150_fwd_complex; r_2150_rvs_complex; r_2151_complex; r_2152_complex; r_2153_complex; r_2154_complex; r_2155_complex; r_2156_complex; r_2157_1_complex; r_2157_2_complex; r_2158_1_complex; r_2158_2_complex; r_2159_1_complex; r_2159_2_complex; r_2160_complex; r_2161_complex; r_2162_complex; r_2163_complex; r_2164_complex; r_2165_complex; r_2166_complex; r_2167_complex; r_2168_fwd_complex; r_2168_rvs_complex; r_2169_fwd_complex; r_2169_rvs_complex; r_2170_fwd_complex; r_2170_rvs_complex; r_2171_fwd_complex; r_2171_rvs_complex; r_2172_fwd_complex; r_2172_rvs_complex; r_2173_fwd_complex; r_2173_rvs_complex; r_2174_fwd_complex; r_2174_rvs_complex; r_2175_complex; r_2176_complex; r_2177_complex; r_2178_complex; r_2179_complex; r_2180_complex; r_2181_complex; r_2182_complex; r_2183_complex; r_2190_fwd_complex; r_2190_rvs_complex; r_2191_fwd_complex; r_2191_rvs_complex; r_2194_fwd_complex; r_2194_rvs_complex; r_2195_1_fwd_complex; r_2195_1_rvs_complex; r_2195_2_fwd_complex; r_2195_2_rvs_complex; r_2196_1_fwd_complex; r_2196_1_rvs_complex; r_2196_2_fwd_complex; r_2196_2_rvs_complex; r_2197_1_fwd_complex; r_2197_1_rvs_complex; r_2197_2_fwd_complex; r_2197_2_rvs_complex; r_2198_1_fwd_complex; r_2198_1_rvs_complex; r_2198_2_fwd_complex; r_2198_2_rvs_complex; r_2199_1_fwd_complex; r_2199_1_rvs_complex; r_2199_2_fwd_complex; r_2199_2_rvs_complex; r_2200_fwd_complex; r_2200_rvs_complex; r_2201_1_fwd_complex; r_2201_1_rvs_complex; r_2201_2_fwd_complex; r_2201_2_rvs_complex; r_2202_1_fwd_complex; r_2202_1_rvs_complex; r_2202_2_fwd_complex; r_2202_2_rvs_complex; r_2203_1_fwd_complex; r_2203_1_rvs_complex; r_2203_2_fwd_complex; r_2203_2_rvs_complex; r_2204_1_fwd_complex; r_2204_1_rvs_complex; r_2204_2_fwd_complex; r_2204_2_rvs_complex; r_2205_1_fwd_complex; r_2205_1_rvs_complex; r_2205_2_fwd_complex; r_2205_2_rvs_complex; r_2206_fwd_complex; r_2206_rvs_complex; r_2207_fwd_complex; r_2207_rvs_complex; r_2208_fwd_complex; r_2208_rvs_complex; r_2209_fwd_complex.
Boundary reactions, cytoplasm, leaves the system: r_2209_rvs_complex; r_2210_fwd_complex; r_2210_rvs_complex; r_2211_fwd_complex; r_2211_rvs_complex; r_2212_fwd_complex; r_2212_rvs_complex; r_2213_fwd_complex; r_2213_rvs_complex; r_2214_fwd_complex; r_2214_rvs_complex; r_2215_fwd_complex; r_2215_rvs_complex; r_2216_fwd_complex; r_2216_rvs_complex; r_2217_fwd_complex; r_2217_rvs_complex; r_2218_fwd_complex; r_2218_rvs_complex; r_2219_complex; r_2220_complex; r_2221_complex; r_2222_complex; r_2223_complex; r_2224_complex; r_2225_complex; r_2226_complex; r_2227_complex; r_2228_complex; r_2231_fwd_complex; r_2231_rvs_complex; r_2232_complex; r_2233_complex; r_2234_complex; r_2235_complex; r_2236_complex; r_2237_complex; r_2238_complex; r_2239_complex; r_2240_complex; r_2241_complex; r_2242_complex; r_2243_complex; r_2244_complex; r_2245_complex; r_2246_complex; r_2247_complex; r_2248_complex; r_2249_complex; r_2250_complex; r_2251_complex; r_2252_complex; r_2253_complex; r_2254_complex; r_2255_complex; r_2256_complex; r_2257_complex; r_2258_complex; r_2259_complex; r_2260_complex; r_2261_complex; r_2262_complex; r_2263_complex; r_2264_complex; r_2265_complex; r_2266_complex; r_2267_complex; r_2268_complex; r_2269_complex; r_2270_complex; r_2271_complex; r_2272_complex; r_2273_complex; r_2274_complex; r_2275_complex; r_2276_complex; r_2277_complex; r_2278_complex; r_2279_complex; r_2280_complex; r_2281_complex; r_2282_complex; r_2283_complex; r_2284_complex; r_2285_complex; r_2286_complex; r_2287_complex; r_2288_complex; r_2289_complex; r_2290_complex; r_2291_complex; r_2292_complex; r_2293_complex; r_2294_complex; r_2295_complex; r_2296_complex; r_2297_complex; r_2298_complex; r_2299_complex; r_2300_complex; r_2301_complex; r_2302_complex; r_2303_complex; r_2304_complex; r_2305_fwd_complex; r_2305_rvs_complex; r_2308_1_complex; r_2308_2_complex; r_2309_1_complex; r_2309_2_complex; r_2310_complex; r_2311_complex; r_2312_1_complex; r_2312_2_complex; r_2313_1_complex; r_2313_2_complex; r_2314_complex; r_2315_complex; r_2316_complex; r_2317_complex; r_2318_complex; r_2319_complex; r_2320_complex; r_2321_complex; r_2322_complex; r_2323_complex; r_2324_complex; r_2325_complex; r_2326_complex; r_2327_complex; r_2328_complex; r_2329_complex; r_2330_complex; r_2331_complex; r_2332_complex; r_2333_1_complex; r_2333_2_complex; r_2334_complex; r_2335_1_complex; r_2335_2_complex; r_2336_complex; r_2337_1_complex; r_2337_2_complex; r_2338_complex; r_2339_1_complex; r_2339_2_complex; r_2340_1_complex; r_2340_2_complex; r_2340_3_complex; r_2341_1_complex.
Boundary reactions, cytoplasm, leaves the system: r_2341_2_complex; r_2341_3_complex; r_2342_1_complex; r_2342_2_complex; r_2342_3_complex; r_2343_1_complex; r_2343_2_complex; r_2343_3_complex; r_2344_complex; r_2345_complex; r_2346_complex; r_2347_complex; r_2348_complex; r_2349_complex; r_2350_complex; r_2351_complex; r_2352_complex; r_2353_complex; r_2354_complex; r_2355_complex; r_2356_complex; r_2357_complex; r_2358_complex; r_2359_complex; r_2360_complex; r_2361_complex; r_2362_complex; r_2363_complex; r_2364_complex; r_2365_complex; r_2366_complex; r_2367_complex; r_2368_1_complex; r_2368_2_complex; r_2368_3_complex; r_2369_1_complex; r_2369_2_complex; r_2369_3_complex; r_2370_1_complex; r_2370_2_complex; r_2370_3_complex; r_2371_1_complex; r_2371_2_complex; r_2371_3_complex; r_2372_1_complex; r_2372_2_complex; r_2372_3_complex; r_2373_1_complex; r_2373_2_complex; r_2373_3_complex; r_2374_1_complex; r_2374_2_complex; r_2374_3_complex; r_2375_1_complex; r_2375_2_complex; r_2375_3_complex; r_2376_1_complex; r_2376_2_complex; r_2376_3_complex; r_2377_1_complex; r_2377_2_complex; r_2377_3_complex; r_2378_1_complex; r_2378_2_complex; r_2378_3_complex; r_2379_1_complex; r_2379_2_complex; r_2379_3_complex; r_2380_1_complex; r_2380_2_complex; r_2380_3_complex; r_2381_1_complex; r_2381_2_complex; r_2381_3_complex; r_2382_1_complex; r_2382_2_complex; r_2382_3_complex; r_2383_1_complex; r_2383_2_complex; r_2383_3_complex; r_2384_1_complex; r_2384_2_complex; r_2384_3_complex; r_2385_1_complex; r_2385_2_complex; r_2385_3_complex; r_2386_1_complex; r_2386_2_complex; r_2386_3_complex; r_2387_1_complex; r_2387_2_complex; r_2387_3_complex; r_2388_1_complex; r_2388_2_complex; r_2388_3_complex; r_2389_1_complex; r_2389_2_complex; r_2389_3_complex; r_2390_1_complex; r_2390_2_complex; r_2390_3_complex; r_2391_1_complex; r_2391_2_complex; r_2391_3_complex; r_2392_1_complex; r_2392_2_complex; r_2392_3_complex; r_2393_1_complex; r_2393_2_complex; r_2393_3_complex; r_2394_1_complex; r_2394_2_complex; r_2394_3_complex; r_2395_1_complex; r_2395_2_complex; r_2395_3_complex; r_2396_1_complex; r_2396_2_complex; r_2396_3_complex; r_2397_1_complex; r_2397_2_complex; r_2397_3_complex; r_2398_1_complex; r_2398_2_complex; r_2398_3_complex; r_2399_1_complex; r_2399_2_complex; r_2399_3_complex; r_2400_complex; r_2401_complex; r_2402_complex; r_2403_complex; r_2404_complex; r_2405_complex; r_2406_complex; r_2407_complex; r_2408_complex; r_2409_complex; r_2410_complex; r_2411_complex; r_2412_complex; r_2413_complex; r_2414_complex; r_2415_complex; r_2416_complex; r_2417_complex; r_2418_complex; r_2419_complex; r_2420_complex; r_2421_complex.
Boundary reactions, cytoplasm, leaves the system: r_2422_complex; r_2423_complex; r_2424_complex; r_2425_complex; r_2426_complex; r_2427_complex; r_2428_complex; r_2429_complex; r_2430_complex; r_2431_complex; r_2432_fwd_complex; r_2432_rvs_complex; r_2433_fwd_complex; r_2433_rvs_complex; r_2434_fwd_complex; r_2434_rvs_complex; r_2435_fwd_complex; r_2435_rvs_complex; r_2436_fwd_complex; r_2436_rvs_complex; r_2437_fwd_complex; r_2437_rvs_complex; r_2438_fwd_complex; r_2438_rvs_complex; r_2439_fwd_complex; r_2439_rvs_complex; r_2440_fwd_complex; r_2440_rvs_complex; r_2441_fwd_complex; r_2441_rvs_complex; r_2442_fwd_complex; r_2442_rvs_complex; r_2443_fwd_complex; r_2443_rvs_complex; r_2444_fwd_complex; r_2444_rvs_complex; r_2445_fwd_complex; r_2445_rvs_complex; r_2446_complex; r_2447_complex; r_2448_complex; r_2449_complex; r_2450_complex; r_2451_complex; r_2452_complex; r_2453_complex; r_2454_complex; r_2455_complex; r_2456_complex; r_2457_complex; r_2458_complex; r_2459_complex; r_2460_complex; r_2461_complex; r_2462_fwd_complex; r_2462_rvs_complex; r_2463_fwd_complex; r_2463_rvs_complex; r_2464_complex; r_2465_complex; r_2466_complex; r_2467_complex; r_2468_complex; r_2469_complex; r_2470_complex; r_2471_complex; r_2472_complex; r_2473_complex; r_2474_complex; r_2475_complex; r_2476_complex; r_2477_complex; r_2478_complex; r_2479_complex; r_2480_complex; r_2481_complex; r_2482_complex; r_2483_complex; r_2484_complex; r_2485_complex; r_2486_complex; r_2487_complex; r_2488_1_complex; r_2488_2_complex; r_2489_1_complex; r_2489_2_complex; r_2490_1_complex; r_2490_2_complex; r_2491_1_complex; r_2491_2_complex; r_2492_1_complex; r_2492_2_complex; r_2493_1_complex; r_2493_2_complex; r_2494_1_complex; r_2494_2_complex; r_2495_1_complex; r_2495_2_complex; r_2496_complex; r_2497_complex; r_2498_complex; r_2499_complex; r_2500_complex; r_2501_complex; r_2502_complex; r_2503_complex; r_2504_complex; r_2505_complex; r_2506_complex; r_2507_complex; r_2508_complex; r_2509_complex; r_2510_complex; r_2511_complex; r_2512_complex; r_2513_complex; r_2514_complex; r_2515_complex; r_2516_complex; r_2517_complex; r_2518_complex; r_2519_complex; r_2520_complex; r_2521_complex; r_2522_complex; r_2523_complex; r_2524_complex; r_2525_complex; r_2526_complex; r_2527_complex; r_2528_1_complex; r_2528_2_complex; r_2529_1_complex; r_2529_2_complex; r_2530_1_complex; r_2530_2_complex; r_2531_1_complex; r_2531_2_complex; r_2532_1_complex; r_2532_2_complex; r_2533_1_complex; r_2533_2_complex; r_2534_1_complex; r_2534_2_complex; r_2535_1_complex; r_2535_2_complex; r_2536_complex; r_2537_complex; r_2538_complex; r_2539_complex.
Boundary reactions, cytoplasm, leaves the system: r_2540_complex; r_2541_complex; r_2542_complex; r_2543_complex; r_2544_complex; r_2545_complex; r_2546_complex; r_2547_complex; r_2548_complex; r_2549_complex; r_2550_complex; r_2551_complex; r_2552_complex; r_2553_complex; r_2554_complex; r_2555_complex; r_2556_complex; r_2557_complex; r_2558_complex; r_2559_complex; r_2560_complex; r_2561_complex; r_2562_complex; r_2563_complex; r_2564_complex; r_2565_complex; r_2566_complex; r_2567_complex; r_2568_complex; r_2569_complex; r_2570_complex; r_2571_complex; r_2572_complex; r_2573_complex; r_2574_complex; r_2575_complex; r_2576_complex; r_2577_complex; r_2578_complex; r_2579_complex; r_2580_complex; r_2581_complex; r_2582_complex; r_2583_complex; r_2584_complex; r_2585_complex; r_2586_complex; r_2587_complex; r_2588_complex; r_2589_complex; r_2590_complex; r_2591_complex; r_2592_complex; r_2593_complex; r_2594_complex; r_2595_complex; r_2596_complex; r_2597_complex; r_2598_complex; r_2599_complex; r_2600_complex; r_2601_complex; r_2602_complex; r_2603_complex; r_2604_complex; r_2605_complex; r_2606_complex; r_2607_complex; r_2608_complex; r_2609_complex; r_2610_complex; r_2611_complex; r_2612_complex; r_2613_complex; r_2614_complex; r_2615_complex; r_2616_complex; r_2617_complex; r_2618_complex; r_2619_complex; r_2620_fwd_complex; r_2620_rvs_complex; r_2621_fwd_complex; r_2621_rvs_complex; r_2622_fwd_complex; r_2622_rvs_complex; r_2623_fwd_complex; r_2623_rvs_complex; r_2624_fwd_complex; r_2624_rvs_complex; r_2625_fwd_complex; r_2625_rvs_complex; r_2626_fwd_complex; r_2626_rvs_complex; r_2627_fwd_complex; r_2627_rvs_complex; r_2628_fwd_complex; r_2628_rvs_complex; r_2629_fwd_complex; r_2629_rvs_complex; r_2630_fwd_complex; r_2630_rvs_complex; r_2631_fwd_complex; r_2631_rvs_complex; r_2632_fwd_complex; r_2632_rvs_complex; r_2633_fwd_complex; r_2633_rvs_complex; r_2634_fwd_complex; r_2634_rvs_complex; r_2635_fwd_complex; r_2635_rvs_complex; r_2636_fwd_complex; r_2636_rvs_complex; r_2637_fwd_complex; r_2637_rvs_complex; r_2638_fwd_complex; r_2638_rvs_complex; r_2639_fwd_complex; r_2639_rvs_complex; r_2640_fwd_complex; r_2640_rvs_complex; r_2641_fwd_complex; r_2641_rvs_complex; r_2642_fwd_complex; r_2642_rvs_complex; r_2643_fwd_complex; r_2643_rvs_complex; r_2644_fwd_complex; r_2644_rvs_complex; r_2645_fwd_complex; r_2645_rvs_complex; r_2646_fwd_complex; r_2646_rvs_complex; r_2647_fwd_complex; r_2647_rvs_complex; r_2648_fwd_complex; r_2648_rvs_complex; r_2649_fwd_complex; r_2649_rvs_complex; r_2650_fwd_complex; r_2650_rvs_complex; r_2651_fwd_complex; r_2651_rvs_complex; r_2652_fwd_complex; r_2652_rvs_complex; r_2653_fwd_complex; r_2653_rvs_complex; r_2654_fwd_complex; r_2654_rvs_complex.
Boundary reactions, cytoplasm, leaves the system: r_2655_fwd_complex; r_2655_rvs_complex; r_2656_fwd_complex; r_2656_rvs_complex; r_2657_fwd_complex; r_2657_rvs_complex; r_2658_fwd_complex; r_2658_rvs_complex; r_2659_fwd_complex; r_2659_rvs_complex; r_2660_fwd_complex; r_2660_rvs_complex; r_2661_fwd_complex; r_2661_rvs_complex; r_2662_fwd_complex; r_2662_rvs_complex; r_2663_fwd_complex; r_2663_rvs_complex; r_2664_fwd_complex; r_2664_rvs_complex; r_2665_fwd_complex; r_2665_rvs_complex; r_2666_fwd_complex; r_2666_rvs_complex; r_2667_fwd_complex; r_2667_rvs_complex; r_2668_fwd_complex; r_2668_rvs_complex; r_2669_fwd_complex; r_2669_rvs_complex; r_2670_fwd_complex; r_2670_rvs_complex; r_2671_fwd_complex; r_2671_rvs_complex; r_2672_fwd_complex; r_2672_rvs_complex; r_2673_fwd_complex; r_2673_rvs_complex; r_2674_fwd_complex; r_2674_rvs_complex; r_2675_fwd_complex; r_2675_rvs_complex; r_2676_fwd_complex; r_2676_rvs_complex; r_2677_fwd_complex; r_2677_rvs_complex; r_2678_fwd_complex; r_2678_rvs_complex; r_2679_fwd_complex; r_2679_rvs_complex; r_2680_fwd_complex; r_2680_rvs_complex; r_2681_fwd_complex; r_2681_rvs_complex; r_2682_fwd_complex; r_2682_rvs_complex; r_2683_fwd_complex; r_2683_rvs_complex; r_2684_fwd_complex; r_2684_rvs_complex; r_2685_fwd_complex; r_2685_rvs_complex; r_2686_fwd_complex; r_2686_rvs_complex; r_2687_fwd_complex; r_2687_rvs_complex; r_2688_fwd_complex; r_2688_rvs_complex; r_2689_fwd_complex; r_2689_rvs_complex; r_2690_fwd_complex; r_2690_rvs_complex; r_2691_fwd_complex; r_2691_rvs_complex; r_2692_fwd_complex; r_2692_rvs_complex; r_2693_fwd_complex; r_2693_rvs_complex; r_2694_fwd_complex; r_2694_rvs_complex; r_2695_fwd_complex; r_2695_rvs_complex; r_2696_fwd_complex; r_2696_rvs_complex; r_2697_fwd_complex; r_2697_rvs_complex; r_2698_fwd_complex; r_2698_rvs_complex; r_2699_fwd_complex; r_2699_rvs_complex; r_2700_fwd_complex; r_2700_rvs_complex; r_2701_fwd_complex; r_2701_rvs_complex; r_2702_fwd_complex; r_2702_rvs_complex; r_2703_fwd_complex; r_2703_rvs_complex; r_2704_fwd_complex; r_2704_rvs_complex; r_2705_fwd_complex; r_2705_rvs_complex; r_2706_fwd_complex; r_2706_rvs_complex; r_2707_fwd_complex; r_2707_rvs_complex; r_2708_fwd_complex; r_2708_rvs_complex; r_2709_fwd_complex; r_2709_rvs_complex; r_2710_fwd_complex; r_2710_rvs_complex; r_2711_fwd_complex; r_2711_rvs_complex; r_2712_fwd_complex; r_2712_rvs_complex; r_2713_fwd_complex; r_2713_rvs_complex; r_2714_fwd_complex; r_2714_rvs_complex; r_2715_fwd_complex; r_2715_rvs_complex; r_2716_fwd_complex; r_2716_rvs_complex; r_2717_fwd_complex; r_2717_rvs_complex; r_2718_fwd_complex; r_2718_rvs_complex; r_2719_fwd_complex; r_2719_rvs_complex; r_2720_fwd_complex; r_2720_rvs_complex; r_2721_fwd_complex; r_2721_rvs_complex; r_2722_fwd_complex; r_2722_rvs_complex; r_2723_fwd_complex; r_2723_rvs_complex; r_2724_fwd_complex; r_2724_rvs_complex; r_2725_fwd_complex; r_2725_rvs_complex; r_2726_fwd_complex; r_2726_rvs_complex; r_2727_fwd_complex; r_2727_rvs_complex; r_2728_fwd_complex; r_2728_rvs_complex; r_2729_fwd_complex; r_2729_rvs_complex.
Boundary reactions, cytoplasm, leaves the system: r_2730_fwd_complex; r_2730_rvs_complex; r_2731_fwd_complex; r_2731_rvs_complex; r_2732_fwd_complex; r_2732_rvs_complex; r_2733_fwd_complex; r_2733_rvs_complex; r_2734_fwd_complex; r_2734_rvs_complex; r_2735_fwd_complex; r_2735_rvs_complex; r_2736_fwd_complex; r_2736_rvs_complex; r_2737_fwd_complex; r_2737_rvs_complex; r_2738_fwd_complex; r_2738_rvs_complex; r_2739_fwd_complex; r_2739_rvs_complex; r_2740_fwd_complex; r_2740_rvs_complex; r_2741_fwd_complex; r_2741_rvs_complex; r_2742_fwd_complex; r_2742_rvs_complex; r_2743_fwd_complex; r_2743_rvs_complex; r_2744_fwd_complex; r_2744_rvs_complex; r_2745_fwd_complex; r_2745_rvs_complex; r_2746_fwd_complex; r_2746_rvs_complex; r_2747_fwd_complex; r_2747_rvs_complex; r_2748_fwd_complex; r_2748_rvs_complex; r_2749_fwd_complex; r_2749_rvs_complex; r_2750_fwd_complex; r_2750_rvs_complex; r_2751_fwd_complex; r_2751_rvs_complex; r_2752_fwd_complex; r_2752_rvs_complex; r_2753_fwd_complex; r_2753_rvs_complex; r_2754_fwd_complex; r_2754_rvs_complex; r_2755_fwd_complex; r_2755_rvs_complex; r_2756_fwd_complex; r_2756_rvs_complex; r_2757_fwd_complex; r_2757_rvs_complex; r_2758_fwd_complex; r_2758_rvs_complex; r_2759_fwd_complex; r_2759_rvs_complex; r_2760_fwd_complex; r_2760_rvs_complex; r_2761_fwd_complex; r_2761_rvs_complex; r_2762_fwd_complex; r_2762_rvs_complex; r_2763_fwd_complex; r_2763_rvs_complex; r_2764_fwd_complex; r_2764_rvs_complex; r_2765_fwd_complex; r_2765_rvs_complex; r_2766_fwd_complex; r_2766_rvs_complex; r_2767_fwd_complex; r_2767_rvs_complex; r_2768_fwd_complex; r_2768_rvs_complex; r_2769_fwd_complex; r_2769_rvs_complex; r_2770_fwd_complex; r_2770_rvs_complex; r_2771_fwd_complex; r_2771_rvs_complex; r_2772_fwd_complex; r_2772_rvs_complex; r_2773_fwd_complex; r_2773_rvs_complex; r_2774_fwd_complex; r_2774_rvs_complex; r_2775_fwd_complex; r_2775_rvs_complex; r_2776_fwd_complex; r_2776_rvs_complex; r_2777_fwd_complex; r_2777_rvs_complex; r_2778_fwd_complex; r_2778_rvs_complex; r_2779_fwd_complex; r_2779_rvs_complex; r_2780_fwd_complex; r_2780_rvs_complex; r_2781_fwd_complex; r_2781_rvs_complex; r_2782_fwd_complex; r_2782_rvs_complex; r_2783_fwd_complex; r_2783_rvs_complex; r_2784_fwd_complex; r_2784_rvs_complex; r_2785_fwd_complex; r_2785_rvs_complex; r_2786_fwd_complex; r_2786_rvs_complex; r_2787_fwd_complex; r_2787_rvs_complex; r_2788_fwd_complex; r_2788_rvs_complex; r_2789_fwd_complex; r_2789_rvs_complex; r_2790_fwd_complex; r_2790_rvs_complex; r_2791_fwd_complex; r_2791_rvs_complex; r_2792_fwd_complex; r_2792_rvs_complex; r_2793_fwd_complex; r_2793_rvs_complex; r_2794_fwd_complex; r_2794_rvs_complex; r_2795_fwd_complex; r_2795_rvs_complex; r_2796_fwd_complex; r_2796_rvs_complex; r_2797_fwd_complex; r_2797_rvs_complex; r_2798_fwd_complex; r_2798_rvs_complex; r_2799_fwd_complex; r_2799_rvs_complex; r_2800_fwd_complex; r_2800_rvs_complex; r_2801_fwd_complex; r_2801_rvs_complex; r_2802_fwd_complex; r_2802_rvs_complex; r_2803_fwd_complex; r_2803_rvs_complex; r_2804_fwd_complex; r_2804_rvs_complex.
Boundary reactions, cytoplasm, leaves the system: r_2805_fwd_complex; r_2805_rvs_complex; r_2806_fwd_complex; r_2806_rvs_complex; r_2807_fwd_complex; r_2807_rvs_complex; r_2808_fwd_complex; r_2808_rvs_complex; r_2809_fwd_complex; r_2809_rvs_complex; r_2810_fwd_complex; r_2810_rvs_complex; r_2811_fwd_complex; r_2811_rvs_complex; r_2820_1_complex; r_2820_2_complex; r_2821_1_complex; r_2821_2_complex; r_2822_1_complex; r_2822_2_complex; r_2823_1_complex; r_2823_2_complex; r_2824_1_complex; r_2824_2_complex; r_2825_1_complex; r_2825_2_complex; r_2826_1_complex; r_2826_2_complex; r_2827_1_complex; r_2827_2_complex; r_2828_complex; r_2829_complex; r_2830_complex; r_2831_complex; r_2832_complex; r_2833_complex; r_2834_complex; r_2835_complex; r_2836_complex; r_2837_complex; r_2838_complex; r_2839_complex; r_2840_complex; r_2841_complex; r_2842_complex; r_2843_complex; r_2844_complex; r_2845_complex; r_2846_complex; r_2847_complex; r_2848_complex; r_2849_complex; r_2850_complex; r_2851_complex; r_2852_complex; r_2853_complex; r_2854_complex; r_2855_complex; r_2856_complex; r_2857_complex; r_2858_complex; r_2859_complex; r_2860_complex; r_2861_complex; r_2862_complex; r_2863_complex; r_2864_complex; r_2865_complex; r_2866_complex; r_2867_complex; r_2868_complex; r_2869_complex; r_2870_complex; r_2871_complex; r_2872_complex; r_2873_complex; r_2874_complex; r_2875_complex; r_2876_complex; r_2877_complex; r_2878_complex; r_2879_complex; r_2880_complex; r_2881_complex; r_2882_complex; r_2883_complex; r_2884_fwd_complex; r_2884_rvs_complex; r_2885_fwd_complex; r_2885_rvs_complex; r_2886_fwd_complex; r_2886_rvs_complex; r_2887_fwd_complex; r_2887_rvs_complex; r_2888_fwd_complex; r_2888_rvs_complex; r_2889_fwd_complex; r_2889_rvs_complex; r_2890_fwd_complex; r_2890_rvs_complex; r_2891_fwd_complex; r_2891_rvs_complex; r_2892_fwd_complex; r_2892_rvs_complex; r_2893_fwd_complex; r_2893_rvs_complex; r_2894_fwd_complex; r_2894_rvs_complex; r_2895_fwd_complex; r_2895_rvs_complex; r_2896_fwd_complex; r_2896_rvs_complex; r_2897_fwd_complex; r_2897_rvs_complex; r_2898_fwd_complex; r_2898_rvs_complex; r_2899_fwd_complex; r_2899_rvs_complex; r_2900_fwd_complex; r_2900_rvs_complex; r_2901_fwd_complex; r_2901_rvs_complex; r_2902_fwd_complex; r_2902_rvs_complex; r_2903_fwd_complex; r_2903_rvs_complex; r_2904_fwd_complex; r_2904_rvs_complex; r_2905_fwd_complex; r_2905_rvs_complex; r_2906_fwd_complex; r_2906_rvs_complex; r_2907_fwd_complex; r_2907_rvs_complex; r_2908_fwd_complex; r_2908_rvs_complex; r_2909_fwd_complex; r_2909_rvs_complex; r_2910_fwd_complex; r_2910_rvs_complex; r_2911_fwd_complex; r_2911_rvs_complex; r_2912_fwd_complex; r_2912_rvs_complex; r_2913_fwd_complex; r_2913_rvs_complex; r_2914_fwd_complex; r_2914_rvs_complex; r_2915_fwd_complex; r_2915_rvs_complex.
Boundary reactions, cytoplasm, leaves the system: r_2916_fwd_complex; r_2916_rvs_complex; r_2917_fwd_complex; r_2917_rvs_complex; r_2918_fwd_complex; r_2918_rvs_complex; r_2919_fwd_complex; r_2919_rvs_complex; r_2920_fwd_complex; r_2920_rvs_complex; r_2921_fwd_complex; r_2921_rvs_complex; r_2922_fwd_complex; r_2922_rvs_complex; r_2923_fwd_complex; r_2923_rvs_complex; r_2924_fwd_complex; r_2924_rvs_complex; r_2925_fwd_complex; r_2925_rvs_complex; r_2926_fwd_complex; r_2926_rvs_complex; r_2927_fwd_complex; r_2927_rvs_complex; r_2928_fwd_complex; r_2928_rvs_complex; r_2929_fwd_complex; r_2929_rvs_complex; r_2930_fwd_complex; r_2930_rvs_complex; r_2931_fwd_complex; r_2931_rvs_complex; r_2932_fwd_complex; r_2932_rvs_complex; r_2933_fwd_complex; r_2933_rvs_complex; r_2934_fwd_complex; r_2934_rvs_complex; r_2935_fwd_complex; r_2935_rvs_complex; r_2936_fwd_complex; r_2936_rvs_complex; r_2937_fwd_complex; r_2937_rvs_complex; r_2938_fwd_complex; r_2938_rvs_complex; r_2939_fwd_complex; r_2939_rvs_complex; r_2940_fwd_complex; r_2940_rvs_complex; r_2941_fwd_complex; r_2941_rvs_complex; r_2942_fwd_complex; r_2942_rvs_complex; r_2943_fwd_complex; r_2943_rvs_complex; r_2944_fwd_complex; r_2944_rvs_complex; r_2945_fwd_complex; r_2945_rvs_complex; r_2946_fwd_complex; r_2946_rvs_complex; r_2947_fwd_complex; r_2947_rvs_complex; r_2948_fwd_complex; r_2948_rvs_complex; r_2949_fwd_complex; r_2949_rvs_complex; r_2950_fwd_complex; r_2950_rvs_complex; r_2951_fwd_complex; r_2951_rvs_complex; r_2952_fwd_complex; r_2952_rvs_complex; r_2953_fwd_complex; r_2953_rvs_complex; r_2954_fwd_complex; r_2954_rvs_complex; r_2955_fwd_complex; r_2955_rvs_complex; r_2956_fwd_complex; r_2956_rvs_complex; r_2957_fwd_complex; r_2957_rvs_complex; r_2958_fwd_complex; r_2958_rvs_complex; r_2959_fwd_complex; r_2959_rvs_complex; r_2960_fwd_complex; r_2960_rvs_complex; r_2961_fwd_complex; r_2961_rvs_complex; r_2962_fwd_complex; r_2962_rvs_complex; r_2963_fwd_complex; r_2963_rvs_complex; r_2964_fwd_complex; r_2964_rvs_complex; r_2965_fwd_complex; r_2965_rvs_complex; r_2966_fwd_complex; r_2966_rvs_complex; r_2967_fwd_complex; r_2967_rvs_complex; r_2968_fwd_complex; r_2968_rvs_complex; r_2969_fwd_complex; r_2969_rvs_complex; r_2970_fwd_complex; r_2970_rvs_complex; r_2971_fwd_complex; r_2971_rvs_complex; r_2972_fwd_complex; r_2972_rvs_complex; r_2973_fwd_complex; r_2973_rvs_complex; r_2974_fwd_complex; r_2974_rvs_complex; r_2975_fwd_complex; r_2975_rvs_complex; r_2976_fwd_complex; r_2976_rvs_complex; r_2977_fwd_complex; r_2977_rvs_complex; r_2978_fwd_complex; r_2978_rvs_complex; r_2979_fwd_complex; r_2979_rvs_complex; r_2980_fwd_complex; r_2980_rvs_complex; r_2981_fwd_complex; r_2981_rvs_complex; r_2982_fwd_complex; r_2982_rvs_complex; r_2983_fwd_complex; r_2983_rvs_complex; r_2984_fwd_complex; r_2984_rvs_complex; r_2985_fwd_complex; r_2985_rvs_complex; r_2986_fwd_complex; r_2986_rvs_complex; r_2987_fwd_complex; r_2987_rvs_complex; r_2988_fwd_complex; r_2988_rvs_complex; r_2989_fwd_complex; r_2989_rvs_complex; r_2990_fwd_complex; r_2990_rvs_complex.
Boundary reactions, cytoplasm, leaves the system: r_2991_fwd_complex; r_2991_rvs_complex; r_2992_fwd_complex; r_2992_rvs_complex; r_2993_fwd_complex; r_2993_rvs_complex; r_2994_fwd_complex; r_2994_rvs_complex; r_2995_fwd_complex; r_2995_rvs_complex; r_2996_fwd_complex; r_2996_rvs_complex; r_2997_fwd_complex; r_2997_rvs_complex; r_2998_fwd_complex; r_2998_rvs_complex; r_2999_fwd_complex; r_2999_rvs_complex; r_3000_fwd_complex; r_3000_rvs_complex; r_3001_fwd_complex; r_3001_rvs_complex; r_3002_fwd_complex; r_3002_rvs_complex; r_3003_fwd_complex; r_3003_rvs_complex; r_3004_fwd_complex; r_3004_rvs_complex; r_3005_fwd_complex; r_3005_rvs_complex; r_3006_fwd_complex; r_3006_rvs_complex; r_3007_fwd_complex; r_3007_rvs_complex; r_3008_fwd_complex; r_3008_rvs_complex; r_3009_fwd_complex; r_3009_rvs_complex; r_3010_fwd_complex; r_3010_rvs_complex; r_3011_fwd_complex; r_3011_rvs_complex; r_3022_complex; r_3023_complex; r_3024_complex; r_3025_complex; r_3026_complex; r_3027_complex; r_3028_complex; r_3029_complex; r_3030_complex; r_3031_complex; r_3032_complex; r_3033_complex; r_3034_complex; r_3035_complex; r_3036_complex; r_3037_complex; r_3038_complex; r_3039_complex; r_3040_complex; r_3041_complex; r_3042_complex; r_3043_complex; r_3044_complex; r_3045_complex; r_3046_1_complex; r_3046_2_complex; r_3047_1_complex; r_3047_2_complex; r_3048_1_complex; r_3048_2_complex; r_3049_1_complex; r_3049_2_complex; r_3050_1_complex; r_3050_2_complex; r_3051_1_complex; r_3051_2_complex; r_3052_1_complex; r_3052_2_complex; r_3053_1_complex; r_3053_2_complex; r_3054_1_complex; r_3054_2_complex; r_3055_1_complex; r_3055_2_complex; r_3056_1_complex; r_3056_2_complex; r_3057_1_complex; r_3057_2_complex; r_3058_1_complex; r_3058_2_complex; r_3059_1_complex; r_3059_2_complex; r_3060_1_complex; r_3060_2_complex; r_3061_1_complex; r_3061_2_complex; r_3062_1_complex; r_3062_2_complex; r_3063_1_complex; r_3063_2_complex; r_3064_1_complex; r_3064_2_complex; r_3065_1_complex; r_3065_2_complex; r_3066_1_complex; r_3066_2_complex; r_3067_1_complex; r_3067_2_complex; r_3068_1_complex; r_3068_2_complex; r_3069_1_complex; r_3069_2_complex; r_3070_complex; r_3071_complex; r_3072_complex; r_3073_complex; r_3074_complex; r_3075_complex; r_3076_complex; r_3077_complex; r_3078_complex; r_3079_complex; r_3080_complex; r_3081_complex; r_3082_complex; r_3083_complex; r_3084_complex; r_3085_complex; r_3086_complex; r_3087_complex; r_3088_complex; r_3089_complex; r_3090_complex; r_3091_complex; r_3092_complex; r_3093_complex; r_3094_complex; r_3095_complex; r_3096_complex; r_3097_complex; r_3098_complex; r_3099_complex; r_3100_complex; r_3101_complex; r_3102_complex; r_3103_complex; r_3104_complex; r_3105_complex.